191610.3 (emmamglass/ProbioticsAndWomensHealth): Selenocompound metabolism
Organism: Corynebacterium atypicum
8 reactions and 22 genes.
The model file names no subsystems; reactions are grouped by the subsystem or pathway that their identifiers have in BiGG, VMH, KEGG or MetaCyc, so a group may be only a fragment of its pathway.
Gene identifiers with a prefix, such as brk:CWS35_01960, appear to be sequence matches in KEGG and can belong to other species.

1. ATP:selenate adenylyltransferase (rxn23129_c), EC 2.7.7.4
   Selenate + ATP <-> PPi + Adenylylselenate  (cytosol)
   Genes: brk:CWS35_01960 or xau:Xaut_1400 or cfk:CFRA_10750 or bbt:BBta_6984 or cax:CATYP_09500 or azz:DEW08_13305 or bob:GN304_01215 or cdx:CDES_12600 or pcay:FRD00_13355 or pmob:HG718_01310

2. O-phosphorylhomoserine phosphate-lyase (adding selenocysteine) (rxn31264_c), EC 2.5.1.48
   O-Phosphorylhomoserine + Selenocysteine <-> Phosphate + Selenocystathionine  (cytosol)
   Genes: cax:CATYP_08290

3. Selenocystathionine L-homocysteine-lyase (deaminating) (rxn03379_c), EC 4.4.1.8
   Selenocystathionine + H2O <-> Selenohomocysteine + NH3 + Pyruvate  (cytosol)
   Genes: cfk:CFRA_08785 or tta:Theth_1508

4. 5-methyltetrahydropteroyltri-L-glutamate:L-selenohomocysteine Se-methyltransferase (rxn16206_c), EC 2.1.1.13, 2.1.1.14
   5-Methyltetrahydropteroyltri-L-glutamate + Selenohomocysteine <-> Tetrahydropteroyltri-L-glutamate + Selenomethionine  (cytosol)
   Genes: gog:C1280_11080 or cax:CATYP_00920 or cax:CATYP_07200

5. Hydrogen selenide:NADP+ oxidoreductase (rxn32752_c), EC 1.8.1.-, 1.8.1.9
   Selenite + 3 NADPH + 4 H+ <-> 3 H2O + 3 NADP + Selenide  (cytosol)
   Genes: cax:CATYP_10425 or rop:ROP_71870 or rha:RHA1_ro08878 or mia:OCU_31490

6. Selenide,Water Dikinase (rxn27531_c), EC 2.7.9.3
   H2O + ATP + Selenide <-> Selenophosphate + Phosphate + AMP + H+  (cytosol)
   Genes: cax:CATYP_06980

7. Selenocysteine synthase (rxn35492_c), EC 2.9.1.1
   L-Seryl-tRNA(Sec) + Selenophosphate <-> L-Selenocysteinyl-tRNA(Sec) + Phosphate + 2 H+  (cytosol)
   Genes: cax:CATYP_06970

8. methaneselenol:NADP+ oxidoreductase (rxn16213_c), EC 1.8.1.9
   Methylselenic acid + 2 NADPH + 3 H+ <-> Methaneselenol + 2 H2O + 2 NADP  (cytosol)
   Genes: cax:CATYP_10425 or rop:ROP_71870 or rha:RHA1_ro08878 or mia:OCU_31490

Genes: cfk:CFRA_08785, tta:Theth_1508, brk:CWS35_01960, xau:Xaut_1400, cfk:CFRA_10750, bbt:BBta_6984, cax:CATYP_09500, azz:DEW08_13305, bob:GN304_01215, cdx:CDES_12600, pcay:FRD00_13355, pmob:HG718_01310, cax:CATYP_06980, gog:C1280_11080, cax:CATYP_00920, cax:CATYP_07200, cax:CATYP_08290, cax:CATYP_10425, rop:ROP_71870, rha:RHA1_ro08878, mia:OCU_31490, cax:CATYP_06970